Styrene degradation in Mycolicibacterium wolinskyi
Subsystem of 59750.5 (emmamglass/ProbioticsAndWomensHealth), a genome-scale metabolic model of Mycolicibacterium wolinskyi. It holds 7 reactions and 23 genes.
The model file names no subsystems; reactions are grouped by the subsystem or pathway that their identifiers have in BiGG, VMH, KEGG or MetaCyc, so a group may be only a fragment of its pathway.
Gene identifiers with a prefix, such as bbar:RHAL1_02254, appear to be sequence matches in KEGG and can belong to other species.

reaction | equation | compartment | EC | gene rule | PMID
rxn31933_c: Nitrile hydratase | Vinyl cyanide + H2O <-> Acrylamide | cytosol | 4.2.1.84 | bbar:RHAL1_02254 or shy:SHJG_0832 | -
rxn38278_c: Acrylamidase | Acrylamide + H2O -> Acrylate + NH3 | cytosol | 3.5.1.4 | mft:XA26_15090 or fbt:D770_25305 or mvq:MYVA_0904 or msm:MSMEG_3505 or mtem:GCE86_24145 or mdx:BTO20_26885 or mdx:BTO20_36110 or mvq:MYVA_1393 or mgo:AFA91_17990 or lagg:B0E33_10030 or myv:G155_11930 | -
rxn03799_c: rxn03799 | Acetyl-CoA + Acrylate <-> Acetate + Acrylyl-CoA | cytosol | 2.8.3.12 | zal:AZF00_05280 or mdx:BTO20_26745 or msg:MSMEI_5841 or mdx:BTO20_26740 | -
rxn03704_c: rxn03704 | 3-Vinylcatechol + O2 -> 2-Hydroxy-6-oxoocta-2,4,7-trienoate + H+ | cytosol | 1.13.11.2 | pos:DT070_01710 or eke:EK0264_18045 or amd:AMED_7313 | -
rxn03663_c: 2-Hydroxy-6-oxoocta-2,4,7-trienoate formylhydrolase | 2-Hydroxy-6-oxoocta-2,4,7-trienoate + H2O -> H+ + Acrylate + Oxopent-4-enoate | cytosol | 3.7.1.9 | mid:MIP_01280 or gag:Glaag_0079 | -
rxn31354_c: NIT2 (NITRILASE 2) | NH3 + PACT -> 2 H2O + H+ + Benzyl cyanide | cytosol | 3.5.5.1 | swi:Swit_2469 | -
rxn07644_c: 2-phenylacetamide hydro-lyase (nitrile-forming) | Benzyl cyanide + H2O <-> 2-Phenylacetamide | cytosol | 4.2.1.84 | bbar:RHAL1_02254 or shy:SHJG_0832 | -